SRR9219929.asm1 (Gibbons-Lab/2021_microbiome_course_data): Pyruvate metabolism
Organism: an organism or community that the file does not name
18 reactions and 29 genes.
The model file names no subsystems; reactions are grouped by the subsystem or pathway that their identifiers have in BiGG, VMH, KEGG or MetaCyc, so a group may be only a fragment of its pathway.

- Acetate + ATP <=> Acetyl phosphate + ADP in the cytosol. Acetate kinase (EC 2.7.2.1, 2.7.2.15), encoded by k141_328_22. Rhea 11352, 11353; KEGG R00315; MetaNetX MNXR95269.
- Acetyl-CoA + Phosphate <=> Acetyl phosphate + Coenzyme A in the cytosol. Phosphotransacetylase (EC 2.3.1.8), encoded by k141_133_13 or k141_328_23. Rhea 19521, 19522; KEGG R00230; MetaNetX MNXR103319.
- L-Lactaldehyde + Nicotinamide adenine dinucleotide <=> H+ + Methylglyoxal + Nicotinamide adenine dinucleotide - reduced in the cytosol. Alcohol dehydrogenase (L-lactaldehyde) (EC 1.1.1.21, 1.1.1.6, 1.1.1.78), encoded by k141_24_6. KEGG R02531, R10715; MetaNetX MNXR95715.
- Reduced glutathione + H+ + Methylglyoxal => S-lactoyl-glutathione in the cytosol. MLG, encoded by k141_208_29.
- H2O + S-lactoyl-glutathione => Reduced glutathione + 2 H+ + D-Lactate in the cytosol. SLGH, encoded by k141_44_60.
- D-Lactate + Nicotinamide adenine dinucleotide <=> H+ + Nicotinamide adenine dinucleotide - reduced + Pyruvate in the cytosol. D-lactate dehydrogenase (EC 1.1.1.28), encoded by k141_106_24 or k141_349_4. Rhea 16369, 16370; KEGG R00704; MetaNetX MNXR101037.
- D-3-Amino-isobutanoate + Pyruvate <=> 2-Methyl-3-oxopropanoate + L-Alanine in the cytosol. D3AIBT, no gene assigned.
- Coenzyme A + Pyruvate => Acetyl-CoA + Formate in the cytosol. Pyruvate formate lyase (EC 2.3.1.54), encoded by k141_196_17 or k141_246_5 or (k141_196_16 and k141_196_17) or (k141_196_17 and k141_246_4) or (k141_246_4 and k141_246_5) or (k141_196_17 and k141_246_4 and k141_246_5). Rhea 11844, 11845; KEGG R00212; MetaNetX MNXR102514.
- Acetaldehyde + Coenzyme A + Nicotinamide adenine dinucleotide <=> Acetyl-CoA + H+ + Nicotinamide adenine dinucleotide - reduced in the cytosol. Acetaldehyde dehydrogenase (acetylating) (EC 1.2.1.10), encoded by k141_196_14 or k141_27_37 or k141_315_1. Rhea 23288, 23289; KEGG R00228; MetaNetX MNXR95210.
- Coenzyme A + Flavodoxin (oxidized) - obsolete + H+ + Pyruvate => Acetyl-CoA + CO2 + Flavodoxin (reduced) - obsolete in the cytosol. Pyruvate flavodoxin oxidoreductase (EC 1.2.7.-, 1.2.7.1), encoded by k141_67_84. KEGG R10866; MetaNetX MNXR102515.
- L-Lactate <=> D-Lactate in the cytosol. Lactate racemase (EC 5.1.2.1), encoded by k141_213_49. Rhea 10960, 10961; KEGG R01450; MetaNetX MNXR101281.
- H2O + Methylglyoxal + Nicotinamide adenine dinucleotide => 2 H+ + Nicotinamide adenine dinucleotide - reduced + Pyruvate in the cytosol. PANO, encoded by k141_333_6.
- Acetol cytosol + H+ + Nicotinamide adenine dinucleotide phosphate - reduced => (S)-Propane-1,2-diol + Nicotinamide adenine dinucleotide phosphate in the cytosol. Aldose reductase (acetol), encoded by k141_118_56 or k141_196_3. MetaNetX MNXR95789.
- ATP [cytosol] + H2O [cytosol] + Sodium [cytosol] => ADP [cytosol] + H+ [cytosol] + Sodium [extracellular space] + Phosphate [cytosol]. Sodium transport out via ABC system (EC 3.6.3.15, 3.6.3.7), encoded by k141_284_12 or (k141_271_11 and k141_271_12). Rhea 14633, 14634; MetaNetX MNXR101802.
- H+ + Oxaloacetate => CO2 + Pyruvate in the cytosol. Oxaloacetate decarboxylase (EC 1.1.1.38, 1.1.1.40, 4.1.1.3), encoded by k141_133_13 or k141_27_19 or (k141_249_16 and k141_249_17). Rhea 15641, 15642; KEGG R00217; MetaNetX MNXR102097.
- H+ [cytosol] + 2 Sodium [cytosol] + Oxaloacetate [cytosol] => CO2 [cytosol] + 2 Sodium [periplasm] + Pyruvate [cytosol]. Oxaloacetate decarboxylase sodium pump, encoded by k141_249_16 and k141_249_17. MetaNetX MNXR102098.
- Acetaldehyde + H+ + Nicotinamide adenine dinucleotide - reduced <=> Ethanol + Nicotinamide adenine dinucleotide in the cytosol. Alcohol dehydrogenase  reverse rxn  acetaldehyde   ethanol (EC 1.1.1.1, 1.1.1.71), encoded by k141_196_13 or k141_24_6 or k141_333_7. Rhea 25290, 25291; KEGG R00754; MetaNetX MNXR95725.
- Ethanol + Nicotinamide adenine dinucleotide <=> Acetaldehyde + H+ + Nicotinamide adenine dinucleotide - reduced in the cytosol. Alcohol dehydrogenase (ethanol) (EC 1.1.1.1, 1.1.1.71), encoded by k141_196_3 or k141_27_37 or k141_300_18 or k141_315_1. Rhea 25290, 25291; KEGG R00754; MetaNetX MNXR95725.

Genes: k141_196_14, k141_27_37, k141_315_1, k141_328_22, k141_24_6, k141_196_13, k141_333_7, k141_196_3, k141_300_18, k141_118_56, k141_106_24, k141_349_4, k141_213_49, k141_208_29, k141_284_12, k141_271_11, k141_271_12, k141_133_13, k141_27_19, k141_249_16, k141_249_17, k141_333_6, k141_196_17, k141_246_5, k141_196_16, k141_246_4, k141_67_84, k141_328_23, k141_44_60